Glyoxylate Metabolism in an organism or community that the file does not name
Subsystem of iECOK1_1307 (pascalaldo/bigg_models_data), a genome-scale metabolic model of an organism or community that the file does not name. It holds 4 reactions and 4 genes.
The model file names no subsystems; reactions are grouped by the subsystem or pathway that their identifiers have in BiGG, VMH, KEGG or MetaCyc, so a group may be only a fragment of its pathway.

1. glyoxalate carboligase (GLXCL), EC 4.1.1.47
   2 Glyoxylate + H+ => 2-Hydroxy-3-oxopropanoate + CO2  (cytosol)
   Genes: ECOK1_0490

2. glycerate kinase (GLYCK), EC 2.7.1.31
   ATP + (R)-Glycerate => 3-Phospho-D-glycerate + ADP + H+  (cytosol)
   Genes: ECOK1_0496

3. Glycolate dehydrogenase (NAD) (GLYCLTDx), EC 1.1.1.26, 1.1.1.29, 1.1.1.79
   Glyoxylate + H+ + NADH => Glycolate + NAD+  (cytosol)
   Genes: ECOK1_3999 or ECOK1_1138

4. Glycolate dehydrogenase (NADP) (GLYCLTDy), EC 1.1.1.79
   Glyoxylate + H+ + NADPH => Glycolate + NADP+  (cytosol)
   Genes: ECOK1_1138 or ECOK1_3999

Genes: ECOK1_0490, ECOK1_0496, ECOK1_3999, ECOK1_1138